One subsystem of TBE6-bin-05_model_KBase_model (celawson87/reverseEcology), a genome-scale metabolic model of an organism or community that the file does not name: 8 reactions and 11 genes.
The model file names no subsystems; reactions are grouped by the subsystem or pathway that their identifiers have in BiGG, VMH, KEGG or MetaCyc, so a group may be only a fragment of its pathway.

reaction | equation | compartment | EC | gene rule | PMID
maltose glucohydrolase | H2O + Maltose -> 2 D-Glucose | cytosol_0 | 3.2.1.20 | ((TBE6-bin-05.genome.CDS.1682 or TBE6-bin-05.genome.CDS.2572)) or ((TBE6-bin-05.genome.CDS.2631 or TBE6-bin-05.genome.CDS.2630)) | -
D-Glucoside glucohydrolase | H2O + D-Glucoside <-> D-Glucose + ROH | cytosol_0 | 3.2.1.21 | TBE6-bin-05.genome.CDS.2336 | -
cellobiose glucohydrolase | H2O + CELB -> 2 beta-D-Glucose | cytosol_0 | 3.2.1.21 | ((TBE6-bin-05.genome.CDS.1685 or TBE6-bin-05.genome.CDS.2043)) or ((TBE6-bin-05.genome.CDS.2336)) | -
cellobiose glucohydrolase | H2O + CELB -> 2 D-Glucose | cytosol_0 | 3.2.1.21, 3.2.1.74 | ((TBE6-bin-05.genome.CDS.1685 or TBE6-bin-05.genome.CDS.2043)) or ((TBE6-bin-05.genome.CDS.2336)) | -
sucrose phosphate alpha D glucosyltransferase | Phosphate + Sucrose <-> D-Fructose + Glucose-1-phosphate | cytosol_0 | 2.4.1.7 | TBE6-bin-05.genome.CDS.3051 | -
ATP alpha D glucose 1 phosphate adenylyltransferase | ATP + Glucose-1-phosphate <-> PPi + ADPglucose | cytosol_0 | 2.7.7.27 | TBE6-bin-05.genome.CDS.1757 | -
3 phospho D glyceroyl phosphate alpha D glucose 1 phosphate 6 phosphotransferase | H+ + Glucose-1-phosphate + 1,3-Bisphospho-D-glycerate <-> 3-Phosphoglycerate + alpha-D-glucose-1,6-biphosphate | cytosol_0 | 2.7.1.106 | TBE6-bin-05.genome.CDS.2234 | -
CTP alpha D glucose 1 phosphate cytidylyltransferase | CTP + Glucose-1-phosphate <-> PPi + CDP-glucose | cytosol_0 | 2.7.7.33 | TBE6-bin-05.genome.CDS.1734 | -

Subsystem: Starch and sucrose metabolism